Alanine, aspartate and glutamate metabolism in Lacticaseibacillus casei
Subsystem of Lactobacillus casei strain Lbs2 (Tjmoutinho/Lactobacillus), a genome-scale metabolic model of Lacticaseibacillus casei. It holds 14 reactions and 27 genes.
The model file names no subsystems; reactions are grouped by the subsystem or pathway that their identifiers have in BiGG, VMH, KEGG or MetaCyc, so a group may be only a fragment of its pathway.

reaction | equation | compartment | EC | gene rule | PMID
rxn00509_c: Succinate-semialdehyde:NADP+ oxidoreductase | H2O + NADP + 4-Oxobutanoate -> NADPH + Succinate + 2 H+ | cytosol | 1.2.1.16, 1.2.1.79 | 1582__SBML_DOT!SBML_DOT__peg_._1613 or 1582__SBML_DOT!SBML_DOT__peg_._3409 or 1582__SBML_DOT!SBML_DOT__peg_._3410 | -
rxn00345_c: N-Acetyl-L-aspartate amidohydrolase | H2O + N-Acetyl-L-aspartate <-> Acetate + L-Aspartate | cytosol | 3.5.1.15 | 1582__SBML_DOT!SBML_DOT__peg_._2576 | -
rxn00416_c: L-aspartate:L-glutamine amido-ligase (AMP-forming) | H2O + ATP + L-Aspartate + L-Glutamine -> PPi + AMP + L-Glutamate + 2 H+ + L-Asparagine | cytosol | 6.3.5.4 | 1582__SBML_DOT!SBML_DOT__peg_._2023 | -
rxn00187_c: L-Glutamate:ammonia ligase (ADP-forming) | ATP + NH3 + L-Glutamate -> ADP + Phosphate + L-Glutamine + H+ | cytosol | 6.3.1.2 | 1582__SBML_DOT!SBML_DOT__peg_._1777 or 1582__SBML_DOT!SBML_DOT__peg_._1892 or 1582__SBML_DOT!SBML_DOT__peg_._2878 or 1582__SBML_DOT!SBML_DOT__peg_._2879 | -
rxn00085_c: L-Glutamate:NADP+ oxidoreductase (transaminating) | NADP + 2 L-Glutamate <-> NADPH + 2-Oxoglutarate + L-Glutamine + H+ | cytosol | 1.4.1.13 | (1582__SBML_DOT!SBML_DOT__peg_._144 or 1582__SBML_DOT!SBML_DOT__peg_._145 or 1582__SBML_DOT!SBML_DOT__peg_._149) and (1582__SBML_DOT!SBML_DOT__peg_._148 or 1582__SBML_DOT!SBML_DOT__peg_._150) | -
rxn00260_c: L-Aspartate:2-oxoglutarate aminotransferase | 2-Oxoglutarate + L-Aspartate <-> L-Glutamate + Oxaloacetate | cytosol | 2.6.1.1 | 1582__SBML_DOT!SBML_DOT__peg_._1133 or 1582__SBML_DOT!SBML_DOT__peg_._2230 or 1582__SBML_DOT!SBML_DOT__peg_._581 or 1582__SBML_DOT!SBML_DOT__peg_._656 or 1582__SBML_DOT!SBML_DOT__peg_._841 | -
rxn00194_c: L-glutamate 1-carboxy-lyase (4-aminobutanoate-forming) | L-Glutamate + H+ -> CO2 + GABA | cytosol | 4.1.1.15 | 1582__SBML_DOT!SBML_DOT__peg_._546 | -
rxn00342_c: L-Asparagine amidohydrolase | H2O + L-Asparagine -> NH3 + L-Aspartate | cytosol | 3.5.1.1, 3.5.1.38 | 1582__SBML_DOT!SBML_DOT__peg_._3665 | -
rxn01434_c: L-Citrulline:L-aspartate ligase (AMP-forming) | ATP + L-Aspartate + Citrulline <-> PPi + AMP + 2 H+ + L-Argininosuccinate | cytosol | 6.3.4.5 | 1582__SBML_DOT!SBML_DOT__peg_._1747 or 1582__SBML_DOT!SBML_DOT__peg_._1750 | -
rxn00802_c: 2-(Nomega-L-arginino)succinate arginine-lyase (fumarate-forming) | L-Argininosuccinate <-> L-Arginine + Fumarate | cytosol | 4.3.2.1 | 1582__SBML_DOT!SBML_DOT__peg_._1748 | -
rxn00347_c: L-Aspartate ammonia-lyase | L-Aspartate <-> NH3 + Fumarate | cytosol | 3.5.1.38, 4.3.1.1 | 1582__SBML_DOT!SBML_DOT__peg_._3259 | -
rxn00508_c: Succinate-semialdehyde:NAD+ oxidoreductase | H2O + NAD + 4-Oxobutanoate -> NADH + Succinate + 2 H+ | cytosol | 1.2.1.16, 1.2.1.24 | 1582__SBML_DOT!SBML_DOT__peg_._1613 or 1582__SBML_DOT!SBML_DOT__peg_._3409 or 1582__SBML_DOT!SBML_DOT__peg_._3410 | -
rxn00113_c: Carbon-dioxide:ammonia ligase (ADP-forming,carbamate-phosphorylating) | H2O + 2 ATP + CO2 + NH3 <-> 2 ADP + Phosphate + 3 H+ + Carbamoylphosphate | cytosol | 6.3.4.16, 6.3.4.16- | 1582__SBML_DOT!SBML_DOT__peg_._127 | -
rxn00278_c: L-Alanine:NAD+ oxidoreductase (deaminating) | H2O + NAD + L-Alanine <-> NADH + NH3 + Pyruvate + H+ | cytosol | 1.4.1.1 | 1582__SBML_DOT!SBML_DOT__peg_._3554 | -

Genes: 1582__SBML_DOT!SBML_DOT__peg_._1613, 1582__SBML_DOT!SBML_DOT__peg_._3409, 1582__SBML_DOT!SBML_DOT__peg_._3410, 1582__SBML_DOT!SBML_DOT__peg_._2023, 1582__SBML_DOT!SBML_DOT__peg_._1748, 1582__SBML_DOT!SBML_DOT__peg_._2576, 1582__SBML_DOT!SBML_DOT__peg_._1777, 1582__SBML_DOT!SBML_DOT__peg_._1892, 1582__SBML_DOT!SBML_DOT__peg_._2878, 1582__SBML_DOT!SBML_DOT__peg_._2879, 1582__SBML_DOT!SBML_DOT__peg_._127, 1582__SBML_DOT!SBML_DOT__peg_._3554, 1582__SBML_DOT!SBML_DOT__peg_._1133, 1582__SBML_DOT!SBML_DOT__peg_._2230, 1582__SBML_DOT!SBML_DOT__peg_._581, 1582__SBML_DOT!SBML_DOT__peg_._656, 1582__SBML_DOT!SBML_DOT__peg_._841, 1582__SBML_DOT!SBML_DOT__peg_._546, 1582__SBML_DOT!SBML_DOT__peg_._1747, 1582__SBML_DOT!SBML_DOT__peg_._1750, 1582__SBML_DOT!SBML_DOT__peg_._144, 1582__SBML_DOT!SBML_DOT__peg_._145, 1582__SBML_DOT!SBML_DOT__peg_._149, 1582__SBML_DOT!SBML_DOT__peg_._148, 1582__SBML_DOT!SBML_DOT__peg_._150, 1582__SBML_DOT!SBML_DOT__peg_._3665, 1582__SBML_DOT!SBML_DOT__peg_._3259